A KEGG organism pathway
Organism: Bacillus subtilis subsp. subtilis BAB-1 (Prokaryotes > Bacteria > Bacilli > Bacillus)
Genes are placed on KEGG's reference pathway by orthology. The organism may not use every step.

[Reaction sequence 1]
1) Acetyl-[acyl-carrier protein] + Malonyl-[acyl-carrier protein] => Acetoacetyl-[acp]. Acetyl-[acyl-carrier protein] + Malonyl-[acyl-carrier protein] <=> Acetoacetyl-[acp] + CO2 + Acyl-carrier protein (R04355, EC 2.3.1.179). Catalysed by 3-oxoacyl-[acyl-carrier-protein] synthase II: I653_05755, I653_20080.
2) Acetoacetyl-[acp] => (3R)-3-Hydroxybutanoyl-[acyl-carrier protein]. (3R)-3-Hydroxybutanoyl-[acyl-carrier protein] + NADP+ <=> Acetoacetyl-[acp] + NADPH + H+ (R04533, EC 1.1.1.100). Catalysed by 3-oxoacyl-[acyl-carrier protein] reductase: I653_08180, fabG (I653_08660), fabG (I653_14070), I653_15900, I653_16270.
3) (3R)-3-Hydroxybutanoyl-[acyl-carrier protein] => But-2-enoyl-[acyl-carrier protein]. (3R)-3-Hydroxybutanoyl-[acyl-carrier protein] <=> But-2-enoyl-[acyl-carrier protein] + H2O (R04428, EC 4.2.1.59). Catalysed by 3-hydroxyacyl-[acyl-carrier-protein] dehydratase: fabZ (I653_17765).
4) But-2-enoyl-[acyl-carrier protein] => Butyryl-[acp]. Butyryl-[acp] + NAD+ <=> But-2-enoyl-[acyl-carrier protein] + NADH + H+ (R04429, EC 1.3.1.9). Catalysed by enoyl-[acyl-carrier protein] reductase I: I653_05955. Alternatively: Butyryl-[acp] + NADP+ <=> But-2-enoyl-[acyl-carrier protein] + NADPH + H+ (R04430, EC 1.3.1.10, 1.3.1.104). Catalysed by enoyl-[acyl-carrier protein] reductase I: I653_05955; enoyl-[acyl-carrier protein] reductase III: I653_04335.
5) Butyryl-[acp] + Malonyl-[acyl-carrier protein] => 3-Oxohexanoyl-[acp]. Butyryl-[acp] + Malonyl-[acyl-carrier protein] <=> 3-Oxohexanoyl-[acp] + CO2 + Acyl-carrier protein (R04952, EC 2.3.1.179). Catalysed by 3-oxoacyl-[acyl-carrier-protein] synthase II: I653_05755, I653_20080.
6) 3-Oxohexanoyl-[acp] => (3R)-3-Hydroxyhexanoyl-[acyl-carrier protein]. (3R)-3-Hydroxyhexanoyl-[acyl-carrier protein] + NADP+ <=> 3-Oxohexanoyl-[acp] + NADPH + H+ (R04953, EC 1.1.1.100). Catalysed by 3-oxoacyl-[acyl-carrier protein] reductase: I653_08180, fabG, I653_15900, I653_16270.
7) (3R)-3-Hydroxyhexanoyl-[acyl-carrier protein] => trans-Hex-2-enoyl-[acp]. (3R)-3-Hydroxyhexanoyl-[acyl-carrier protein] <=> trans-Hex-2-enoyl-[acp] + H2O (R04954, EC 4.2.1.59). Catalysed by 3-hydroxyacyl-[acyl-carrier-protein] dehydratase: fabZ.
8) trans-Hex-2-enoyl-[acp] => Hexanoyl-[acp]. Hexanoyl-[acp] + NAD+ <=> trans-Hex-2-enoyl-[acp] + NADH + H+ (R04955, EC 1.3.1.9). Catalysed by enoyl-[acyl-carrier protein] reductase I: I653_05955. Alternatively: Hexanoyl-[acp] + NADP+ <=> trans-Hex-2-enoyl-[acp] + NADPH + H+ (R04956, EC 1.3.1.10, 1.3.1.104). Catalysed by enoyl-[acyl-carrier protein] reductase I: I653_05955; enoyl-[acyl-carrier protein] reductase III: I653_04335.
9) Hexanoyl-[acp] + Malonyl-[acyl-carrier protein] => 3-Oxooctanoyl-[acp]. Hexanoyl-[acp] + Malonyl-[acyl-carrier protein] <=> 3-Oxooctanoyl-[acp] + CO2 + Acyl-carrier protein (R04957, EC 2.3.1.179). Catalysed by 3-oxoacyl-[acyl-carrier-protein] synthase II: I653_05755, I653_20080.
10) 3-Oxooctanoyl-[acp] => (3R)-3-Hydroxyoctanoyl-[acyl-carrier protein]. (3R)-3-Hydroxyoctanoyl-[acyl-carrier protein] + NADP+ <=> 3-Oxooctanoyl-[acp] + NADPH + H+ (R04536, EC 1.1.1.100). Catalysed by 3-oxoacyl-[acyl-carrier protein] reductase: I653_08180, fabG, I653_15900, I653_16270.
11) (3R)-3-Hydroxyoctanoyl-[acyl-carrier protein] => trans-Oct-2-enoyl-[acp]. (3R)-3-Hydroxyoctanoyl-[acyl-carrier protein] <=> trans-Oct-2-enoyl-[acp] + H2O (R04537, EC 4.2.1.59). Catalysed by 3-hydroxyacyl-[acyl-carrier-protein] dehydratase: fabZ.
12) trans-Oct-2-enoyl-[acp] => Octanoyl-[acp]. Octanoyl-[acp] + NAD+ <=> trans-Oct-2-enoyl-[acp] + NADH + H+ (R04958, EC 1.3.1.9). Catalysed by enoyl-[acyl-carrier protein] reductase I: I653_05955. Alternatively: Octanoyl-[acp] + NADP+ <=> trans-Oct-2-enoyl-[acp] + NADPH + H+ (R04959, EC 1.3.1.10, 1.3.1.104). Catalysed by enoyl-[acyl-carrier protein] reductase I: I653_05955; enoyl-[acyl-carrier protein] reductase III: I653_04335.
13) Octanoyl-[acp] + Malonyl-[acyl-carrier protein] => 3-Oxodecanoyl-[acp]. Octanoyl-[acp] + Malonyl-[acyl-carrier protein] <=> 3-Oxodecanoyl-[acp] + CO2 + Acyl-carrier protein (R04960, EC 2.3.1.179). Catalysed by 3-oxoacyl-[acyl-carrier-protein] synthase II: I653_05755, I653_20080.
14) 3-Oxodecanoyl-[acp] => (3R)-3-Hydroxydecanoyl-[acyl-carrier protein]. (3R)-3-Hydroxydecanoyl-[acyl-carrier protein] + NADP+ <=> 3-Oxodecanoyl-[acp] + NADPH (R04534, EC 1.1.1.100). Catalysed by 3-oxoacyl-[acyl-carrier protein] reductase: I653_08180, fabG, I653_15900, I653_16270.
15) (3R)-3-Hydroxydecanoyl-[acyl-carrier protein] => trans-Dec-2-enoyl-[acp]. (3R)-3-Hydroxydecanoyl-[acyl-carrier protein] <=> trans-Dec-2-enoyl-[acp] + H2O (R04535, EC 4.2.1.59). Catalysed by 3-hydroxyacyl-[acyl-carrier-protein] dehydratase: fabZ.
16) trans-Dec-2-enoyl-[acp] => Decanoyl-[acp]. Decanoyl-[acp] + NAD+ <=> trans-Dec-2-enoyl-[acp] + NADH + H+ (R04961, EC 1.3.1.9). Catalysed by enoyl-[acyl-carrier protein] reductase I: I653_05955. Alternatively: Decanoyl-[acp] + NADP+ <=> trans-Dec-2-enoyl-[acp] + NADPH + H+ (R04962, EC 1.3.1.10, 1.3.1.104). Catalysed by enoyl-[acyl-carrier protein] reductase I: I653_05955; enoyl-[acyl-carrier protein] reductase III: I653_04335.
17) Decanoyl-[acp] + Malonyl-[acyl-carrier protein] => 3-Oxododecanoyl-[acp]. Decanoyl-[acp] + Malonyl-[acyl-carrier protein] <=> 3-Oxododecanoyl-[acp] + CO2 + Acyl-carrier protein (R04963, EC 2.3.1.179). Catalysed by 3-oxoacyl-[acyl-carrier-protein] synthase II: I653_05755, I653_20080.
18) 3-Oxododecanoyl-[acp] => (3R)-3-Hydroxydodecanoyl-[acyl-carrier protein]. (3R)-3-Hydroxydodecanoyl-[acyl-carrier protein] + NADP+ <=> 3-Oxododecanoyl-[acp] + NADPH + H+ (R04964, EC 1.1.1.100). Catalysed by 3-oxoacyl-[acyl-carrier protein] reductase: I653_08180, fabG, I653_15900, I653_16270.
19) (3R)-3-Hydroxydodecanoyl-[acyl-carrier protein] => trans-Dodec-2-enoyl-[acp]. (3R)-3-Hydroxydodecanoyl-[acyl-carrier protein] <=> trans-Dodec-2-enoyl-[acp] + H2O (R04965, EC 4.2.1.59). Catalysed by 3-hydroxyacyl-[acyl-carrier-protein] dehydratase: fabZ.
20) trans-Dodec-2-enoyl-[acp] => Dodecanoyl-[acyl-carrier protein]. Dodecanoyl-[acyl-carrier protein] + NAD+ <=> trans-Dodec-2-enoyl-[acp] + NADH + H+ (R04724, EC 1.3.1.9). Catalysed by enoyl-[acyl-carrier protein] reductase I: I653_05955. Alternatively: Dodecanoyl-[acyl-carrier protein] + NADP+ <=> trans-Dodec-2-enoyl-[acp] + NADPH + H+ (R04725, EC 1.3.1.10, 1.3.1.104). Catalysed by enoyl-[acyl-carrier protein] reductase I: I653_05955; enoyl-[acyl-carrier protein] reductase III: I653_04335.
21) Dodecanoyl-[acyl-carrier protein] + Malonyl-[acyl-carrier protein] => 3-Oxotetradecanoyl-[acp]. Dodecanoyl-[acyl-carrier protein] + Malonyl-[acyl-carrier protein] <=> 3-Oxotetradecanoyl-[acp] + CO2 + Acyl-carrier protein (R04726, EC 2.3.1.179). Catalysed by 3-oxoacyl-[acyl-carrier-protein] synthase II: I653_05755, I653_20080.
22) 3-Oxotetradecanoyl-[acp] => (3R)-3-Hydroxytetradecanoyl-[acyl-carrier protein]. (3R)-3-Hydroxytetradecanoyl-[acyl-carrier protein] + NADP+ <=> 3-Oxotetradecanoyl-[acp] + NADPH + H+ (R04566, EC 1.1.1.100). Catalysed by 3-oxoacyl-[acyl-carrier protein] reductase: I653_08180, fabG, I653_15900, I653_16270.
23) (3R)-3-Hydroxytetradecanoyl-[acyl-carrier protein] => trans-Tetradec-2-enoyl-[acp]. (3R)-3-Hydroxytetradecanoyl-[acyl-carrier protein] <=> trans-Tetradec-2-enoyl-[acp] + H2O (R04568, EC 4.2.1.59). Catalysed by 3-hydroxyacyl-[acyl-carrier-protein] dehydratase: fabZ.
24) trans-Tetradec-2-enoyl-[acp] => Tetradecanoyl-[acp]. Tetradecanoyl-[acp] + NAD+ <=> trans-Tetradec-2-enoyl-[acp] + NADH + H+ (R04966, EC 1.3.1.9). Catalysed by enoyl-[acyl-carrier protein] reductase I: I653_05955. Alternatively: Tetradecanoyl-[acp] + NADP+ <=> trans-Tetradec-2-enoyl-[acp] + NADPH + H+ (R04967, EC 1.3.1.10, 1.3.1.104). Catalysed by enoyl-[acyl-carrier protein] reductase I: I653_05955; enoyl-[acyl-carrier protein] reductase III: I653_04335.
25) Tetradecanoyl-[acp] + Malonyl-[acyl-carrier protein] => 3-Oxohexadecanoyl-[acp]. Tetradecanoyl-[acp] + Malonyl-[acyl-carrier protein] <=> 3-Oxohexadecanoyl-[acp] + CO2 + Acyl-carrier protein (R04968, EC 2.3.1.179). Catalysed by 3-oxoacyl-[acyl-carrier-protein] synthase II: I653_05755, I653_20080.
26) 3-Oxohexadecanoyl-[acp] => (3R)-3-Hydroxypalmitoyl-[acyl-carrier protein]. (3R)-3-Hydroxypalmitoyl-[acyl-carrier protein] + NADP+ <=> 3-Oxohexadecanoyl-[acp] + NADPH + H+ (R04543, EC 1.1.1.100). Catalysed by 3-oxoacyl-[acyl-carrier protein] reductase: I653_08180, fabG, I653_15900, I653_16270.
27) (3R)-3-Hydroxypalmitoyl-[acyl-carrier protein] => trans-Hexadec-2-enoyl-[acp]. (3R)-3-Hydroxypalmitoyl-[acyl-carrier protein] <=> trans-Hexadec-2-enoyl-[acp] + H2O (R04544, EC 4.2.1.59). Catalysed by 3-hydroxyacyl-[acyl-carrier-protein] dehydratase: fabZ.
28) trans-Hexadec-2-enoyl-[acp] => Hexadecanoyl-[acp]. Hexadecanoyl-[acp] + NAD+ <=> trans-Hexadec-2-enoyl-[acp] + NADH + H+ (R04969, EC 1.3.1.9). Catalysed by enoyl-[acyl-carrier protein] reductase I: I653_05955. Alternatively: Hexadecanoyl-[acp] + NADP+ <=> trans-Hexadec-2-enoyl-[acp] + NADPH + H+ (R04970, EC 1.3.1.10, 1.3.1.104). Catalysed by enoyl-[acyl-carrier protein] reductase I: I653_05955; enoyl-[acyl-carrier protein] reductase III: I653_04335.

[Reaction sequence 2 (genes listed for only part of it)]
1) Acetyl-CoA => Malonyl-CoA. ATP + Acetyl-CoA + HCO3- <=> ADP + Orthophosphate + Malonyl-CoA (R00742, EC 6.4.1.2). Catalysed by acetyl-CoA carboxylase, biotin carboxylase subunit: I653_09480, I653_11690; acetyl-CoA carboxylase carboxyl transferase subunit alpha: I653_13950; acetyl-CoA carboxylase carboxyl transferase subunit beta: I653_13955; acetyl-CoA carboxylase biotin carboxyl carrier protein: I653_09475, I653_11695.
2) Malonyl-CoA => Malonyl-[acyl-carrier protein]. Malonyl-CoA + Acyl-carrier protein <=> CoA + Malonyl-[acyl-carrier protein] (R01626, EC 2.3.1.39). Catalysed by [acyl-carrier-protein] S-malonyltransferase: I653_08175.
3) From the substrate of step 1: Acetyl-CoA => Acetyl-[acyl-carrier protein]. Reaction R01624. No gene is listed for this step.
4) Acetyl-[acyl-carrier protein] + Malonyl-[acyl-carrier protein] => Acetoacetyl-[acp]. Reaction R04355 (I653_05755, I653_20080), as in step 1 of reaction sequence 1.
Alternative to steps 3-4: Acetyl-CoA + Malonyl-[acyl-carrier protein] => Acetoacetyl-[acp]. Acetyl-CoA + Malonyl-[acyl-carrier protein] <=> Acetoacetyl-[acp] + CoA + CO2 (R10707, EC 2.3.1.180). Catalysed by 3-oxoacyl-[acyl-carrier-protein] synthase III: I653_05130, I653_05750.

[Reaction sequence 3 (genes listed for only part of it)]
1) Palmitoyl-CoA => trans-Hexadec-2-enoyl-CoA. Reaction R01279. No gene is listed for this step.
2) trans-Hexadec-2-enoyl-CoA <=> (S)-3-Hydroxyhexadecanoyl-CoA. (S)-3-Hydroxyhexadecanoyl-CoA <=> trans-Hexadec-2-enoyl-CoA + H2O (R04738, EC 4.2.1.17). Catalysed by enoyl-CoA hydratase: I653_13620.
3) (S)-3-Hydroxyhexadecanoyl-CoA <=> 3-Oxopalmitoyl-CoA. (S)-3-Hydroxyhexadecanoyl-CoA + NAD+ <=> 3-Oxopalmitoyl-CoA + NADH + H+ (R04737, EC 1.1.1.35). Catalysed by 3-hydroxyacyl-CoA dehydrogenase: I653_15860.
4) 3-Oxopalmitoyl-CoA <=> Tetradecanoyl-CoA + Acetyl-CoA. Tetradecanoyl-CoA + Acetyl-CoA <=> CoA + 3-Oxopalmitoyl-CoA (R03991, EC 2.3.1.16). Catalysed by acetyl-CoA acyltransferase: I653_15855.
5) Tetradecanoyl-CoA => trans-Tetradec-2-enoyl-CoA. Reaction R03990. No gene is listed for this step.
6) trans-Tetradec-2-enoyl-CoA <=> (S)-3-Hydroxytetradecanoyl-CoA. (S)-3-Hydroxytetradecanoyl-CoA <=> trans-Tetradec-2-enoyl-CoA + H2O (R04740, EC 4.2.1.17). Catalysed by enoyl-CoA hydratase: I653_13620.
7) (S)-3-Hydroxytetradecanoyl-CoA <=> 3-Oxotetradecanoyl-CoA. (S)-3-Hydroxytetradecanoyl-CoA + NAD+ <=> 3-Oxotetradecanoyl-CoA + NADH (R04739, EC 1.1.1.35). Catalysed by 3-hydroxyacyl-CoA dehydrogenase: I653_15860.
8) 3-Oxotetradecanoyl-CoA <=> Lauroyl-CoA + Acetyl-CoA. Lauroyl-CoA + Acetyl-CoA <=> CoA + 3-Oxotetradecanoyl-CoA (R03858, EC 2.3.1.16). Catalysed by acetyl-CoA acyltransferase: I653_15855.
9) Lauroyl-CoA => 2-trans-Dodecenoyl-CoA. Reaction R03857. No gene is listed for this step.
10) 2-trans-Dodecenoyl-CoA <=> (S)-3-Hydroxydodecanoyl-CoA. (S)-3-Hydroxydodecanoyl-CoA <=> 2-trans-Dodecenoyl-CoA + H2O (R04170, EC 4.2.1.17). Catalysed by enoyl-CoA hydratase: I653_13620.
11) (S)-3-Hydroxydodecanoyl-CoA <=> 3-Oxododecanoyl-CoA. (S)-3-Hydroxydodecanoyl-CoA + NAD+ <=> 3-Oxododecanoyl-CoA + NADH + H+ (R04741, EC 1.1.1.35). Catalysed by 3-hydroxyacyl-CoA dehydrogenase: I653_15860.
12) 3-Oxododecanoyl-CoA <=> Decanoyl-CoA + Acetyl-CoA. Decanoyl-CoA + Acetyl-CoA <=> CoA + 3-Oxododecanoyl-CoA (R04742, EC 2.3.1.16). Catalysed by acetyl-CoA acyltransferase: I653_15855.
13) Decanoyl-CoA => trans-Dec-2-enoyl-CoA. Reaction R04754. No gene is listed for this step.
14) trans-Dec-2-enoyl-CoA <=> (S)-Hydroxydecanoyl-CoA. (S)-Hydroxydecanoyl-CoA <=> trans-Dec-2-enoyl-CoA + H2O (R04744, EC 4.2.1.17). Catalysed by enoyl-CoA hydratase: I653_13620.
15) (S)-Hydroxydecanoyl-CoA <=> 3-Oxodecanoyl-CoA. (S)-Hydroxydecanoyl-CoA + NAD+ <=> 3-Oxodecanoyl-CoA + NADH + H+ (R04743, EC 1.1.1.35). Catalysed by 3-hydroxyacyl-CoA dehydrogenase: I653_15860.
16) 3-Oxodecanoyl-CoA <=> Octanoyl-CoA + Acetyl-CoA. Octanoyl-CoA + Acetyl-CoA <=> CoA + 3-Oxodecanoyl-CoA (R03778, EC 2.3.1.16). Catalysed by acetyl-CoA acyltransferase: I653_15855.
17) Octanoyl-CoA => trans-Oct-2-enoyl-CoA. Reaction R03777. No gene is listed for this step.
18) trans-Oct-2-enoyl-CoA <=> (S)-3-Hydroxyoctanoyl-CoA. (S)-3-Hydroxyoctanoyl-CoA <=> trans-Oct-2-enoyl-CoA + H2O (R04746, EC 4.2.1.17). Catalysed by enoyl-CoA hydratase: I653_13620.
19) (S)-3-Hydroxyoctanoyl-CoA <=> 3-Oxooctanoyl-CoA. (S)-3-Hydroxyoctanoyl-CoA + NAD+ <=> 3-Oxooctanoyl-CoA + NADH + H+ (R04745, EC 1.1.1.35). Catalysed by 3-hydroxyacyl-CoA dehydrogenase: I653_15860.
20) 3-Oxooctanoyl-CoA <=> Hexanoyl-CoA + Acetyl-CoA. Hexanoyl-CoA + Acetyl-CoA <=> CoA + 3-Oxooctanoyl-CoA (R04747, EC 2.3.1.16). Catalysed by acetyl-CoA acyltransferase: I653_15855.
21) Hexanoyl-CoA => trans-Hex-2-enoyl-CoA. Hexanoyl-CoA + FAD <=> trans-Hex-2-enoyl-CoA + FADH2 (R04751, EC 1.3.8.1). Catalysed by butyryl-CoA dehydrogenase: I653_18190.
22) trans-Hex-2-enoyl-CoA <=> (S)-Hydroxyhexanoyl-CoA. Reaction R04749. No gene is listed for this step.
23) (S)-Hydroxyhexanoyl-CoA <=> 3-Oxohexanoyl-CoA. (S)-Hydroxyhexanoyl-CoA + NAD+ <=> 3-Oxohexanoyl-CoA + NADH + H+ (R04748, EC 1.1.1.35). Catalysed by 3-hydroxyacyl-CoA dehydrogenase: I653_15860.
24) 3-Oxohexanoyl-CoA <=> Butanoyl-CoA + Acetyl-CoA. Acetyl-CoA + Butanoyl-CoA <=> CoA + 3-Oxohexanoyl-CoA (R01177, EC 2.3.1.16, 2.3.1.9). Catalysed by acetyl-CoA C-acetyltransferase: I653_05235, I653_11595; acetyl-CoA acyltransferase: I653_15855.
25) Butanoyl-CoA <=> Crotonoyl-CoA. Butanoyl-CoA + FAD <=> FADH2 + Crotonoyl-CoA (R01175, EC 1.3.8.1). Catalysed by butyryl-CoA dehydrogenase: I653_18190.
26) Crotonoyl-CoA <=> (S)-3-Hydroxybutanoyl-CoA. (S)-3-Hydroxybutanoyl-CoA <=> Crotonoyl-CoA + H2O (R03026, EC 4.2.1.17). Catalysed by enoyl-CoA hydratase: I653_13620.
27) (S)-3-Hydroxybutanoyl-CoA <=> Acetoacetyl-CoA. (S)-3-Hydroxybutanoyl-CoA + NAD+ <=> Acetoacetyl-CoA + NADH + H+ (R01975, EC 1.1.1.35). Catalysed by 3-hydroxyacyl-CoA dehydrogenase: I653_15860.
28) Acetoacetyl-CoA <=> Acetyl-CoA. 2 Acetyl-CoA <=> CoA + Acetoacetyl-CoA (R00238, EC 2.3.1.16, 2.3.1.9). Catalysed by acetyl-CoA C-acetyltransferase: I653_05235, I653_11595; acetyl-CoA acyltransferase: I653_15855.

[Further reactions]
Hexadecanoic acid => Palmitoyl-CoA. ATP + Hexadecanoic acid + CoA <=> AMP + Palmitoyl-CoA + Diphosphate (R01280, EC 6.2.1.3). Catalysed by long-chain-fatty-acid---CoA ligase: I653_13630.
Hexadecanoyl-[acp] => 3-Oxostearoyl-[acp]. Hexadecanoyl-[acp] + Malonyl-[acyl-carrier protein] <=> 3-Oxostearoyl-[acp] + Acyl-carrier protein + CO2 (R07762, EC 2.3.1.179). Catalysed by 3-oxoacyl-[acyl-carrier-protein] synthase II: I653_05755, I653_20080.
3-Oxostearoyl-[acp] => (3R)-3-Hydroxyoctadecanoyl-[acyl-carrier protein]. 3-Oxostearoyl-[acp] + NADPH + H+ <=> (3R)-3-Hydroxyoctadecanoyl-[acyl-carrier protein] + NADP+ (R07763, EC 1.1.1.100). Catalysed by 3-oxoacyl-[acyl-carrier protein] reductase: I653_08180, fabG, I653_15900, I653_16270.
(3R)-3-Hydroxyoctadecanoyl-[acyl-carrier protein] => (2E)-Octadecenoyl-[acp]. (3R)-3-Hydroxyoctadecanoyl-[acyl-carrier protein] <=> (2E)-Octadecenoyl-[acp] + H2O (R07764, EC 2.3.1.-, 4.2.1.-). Catalysed by 3-hydroxyacyl-[acyl-carrier-protein] dehydratase: fabZ.
(2E)-Octadecenoyl-[acp] => Octadecanoyl-[acyl-carrier protein]. (2E)-Octadecenoyl-[acp] + NADH + H+ <=> Octadecanoyl-[acyl-carrier protein] + NAD+ (R07765, EC 1.3.1.9). Catalysed by enoyl-[acyl-carrier protein] reductase I: I653_05955.

This pathway is Fatty acid metabolism - Bacillus subtilis subsp. subtilis BAB-1.
KEGG pathway bsy01212
Class: Pathway map

[Modules complete in this genome]
beta-Oxidation, acyl-CoA synthesis (M00086)
Fatty acid biosynthesis, initiation (M00082)
Fatty acid biosynthesis, elongation (M00083)
